Gut microbiome atlas model msp_0070: Histidine metabolism
Organism: Akkermansia muciniphila 2 (metagenomic species pangenome msp_0070)
11 reactions.
The model file names no subsystems; reactions are grouped by the subsystem or pathway that their identifiers have in BiGG, VMH, KEGG or MetaCyc, so a group may be only a fragment of its pathway.

reaction | equation | compartment | EC | gene rule | PMID
rxn00375: N-Formyl-L-glutamate amidohydrolase | H2O + N-Formyl-L-glutamate <-> L-Glutamate + Formate | cytosol | 3.5.1.68 | - | -
rxn01641: 5-Formiminotetrahydrofolate:L-glutamate N-formiminotransferase | L-Glutamate + 5-Formiminotetrahydrofolate <-> Tetrahydrofolate + N-Formimino-L-glutamate | cytosol | 2.1.2.5 | - | -
rxn02320: 5-Amino-2-oxopentanoate:2-oxoglutarate aminotransferase | 2-Oxoglutarate + L-histidinol-phosphate <-> L-Glutamate + imidazole acetol-phosphate | cytosol | 2.6.1.9 | - | -
rxn00789: 1-(5-Phospho-D-ribosyl)-ATP:pyrophosphate phosphoribosyl-transferase | ATP + PRPP -> PPi + Phosphoribosyl-ATP | cytosol | 2.4.2.17 | - | -
rxn00865: Nalpha-(beta-alanyl)-L-histidine hydrolase | H2O + Carnosine <-> beta-Alanine + L-Histidine | cytosol | 3.4.13.3, 3.4.13.20 | - | -
rxn02160: L-Histidinol-phosphate phosphohydrolase | H2O + L-histidinol-phosphate -> Phosphate + H+ + L-Histidinol | cytosol | 3.1.3.15 | - | -
rxn02835: 1-(5-phospho-D-ribosyl)-AMP 1,6-hydrolase | H2O + Phosphoribosyl-AMP <-> phosphoribosylformiminoaicar-phosphate | cytosol | 3.5.4.19 | - | -
rxn03175: N-(5'-Phospho-D-ribosylformimino)-5-amino-1- | phosphoribosylformiminoaicar-phosphate <-> phosphoribulosylformimino-AICAR-phosphate | cytosol | 5.3.1.16 | - | -
rxn03135: Imidazole-glycerol-3-phosphate synthase | L-Glutamine + phosphoribulosylformimino-AICAR-phosphate -> L-Glutamate + H+ + D-erythro-imidazol-glycerol-phosphate + AICAR | cytosol | 2.4.2.-, 4.1.3.-, 4.3.2.10 | - | -
rxn02473: D-erythro-1-(Imidazol-4-yl)glycerol 3-phosphate hydro-lyase | D-erythro-imidazol-glycerol-phosphate -> H2O + imidazole acetol-phosphate | cytosol | 4.2.1.19 | - | -
rxn02853: Imidazole acetaldehyde:NAD+ oxidoreductase | H2O + NAD + Imidazole acetaldehyde -> NADH + 2 H+ + 4-Imidazoleacetate | cytosol | 1.2.1.3 | - | -